Organism: Rattus norvegicus
Category: Metabolic

Summary
A triglyceride (TG, triacylglycerol, TAG, or triacylglyceride) is an ester derived from glycerol and three fatty acids. Triglycerides are the main constituents of body fat in humans and other animals, as well as vegetable fat. They are also present in the blood to enable the bidirectional transference of adipose fat and blood glucose from the liver, and are a major component of human skin oils (Wikipedia). De novo biosynthesis of triglycerides is also known as the phosphatidic acid pathway, and it is mainly associated with the liver and adipose tissue. All membrane-localized enzymes are coloured dark green in the image. First, dihydroxyacetone phosphate (or glycerone phosphate) from glycolysis is used by the cytosolic enzyme glycerol-3-phosphate dehydrogenase [NAD(+)] to synthesize sn-glycerol 3-phosphate. Second, the mitochondrial outer membrane enzyme glycerol-3-phosphate acyltransferase esterifies an acyl-group to the sn-1 position of sn-glycerol 3-phosphate to form 1-acyl-sn-glycerol 3-phosphate (lysophosphatidic acid or LPA). The next three steps are localized to the endoplasmic reticulum membrane. The enzyme 1-acyl-sn-glycerol-3-phosphate acyltransferase converts LPA into phosphatidic acid (1,2-diacyl-sn-glycerol 3-phosphate) by esterifying an acyl-group to the sn-2 position of the glycerol backbone. Next, magnesium-dependent phosphatidate phosphatase catalyzes the conversion of phosphatidic acid into diacylglycerol. Last, the enzyme diacylglycerol O-acyltransferase synthesizes triacylglycerol from diacylglycerol and a fatty acyl-CoA.

Proteins
Glycerol-3-phosphate dehydrogenase [NAD(+)] (Gpd1l, D3ZAP9); Glycerol-3-phosphate acyltransferase 2, mitochondrial (Gpat2, D3ZI76); 1-acylglycerol-3-phosphate O-acyltransferase 1; Lipin 2; Diacylglycerol O-acyltransferase 1 (Dgat1, Q9ERM3)

Metabolites
Coenzyme A; DG(21:0/8:0/0:0); Dihydroxyacetone phosphate; Glycerol 3-phosphate; Heneicosanoyl-CoA; Hydrogen Ion; LPA(21:0/0:0); NAD; NADH; Octanoyl-CoA; PA(21:0/8:0); Phosphate; TG(21:0/8:0/13:0); Tridecanoyl-CoA; Water

Reactions
1. NADH + Dihydroxyacetone phosphate + Hydrogen Ion => NAD + Glycerol 3-phosphate; catalyst: Glycerol-3-phosphate dehydrogenase [NAD(+)], cytoplasmic (Gpd1l)
2. Heneicosanoyl-CoA + Glycerol 3-phosphate => Coenzyme A + LPA(21:0/0:0); catalyst: Glycerol-3-phosphate acyltransferase 2, mitochondrial (Gpat2)
3. Transport: LPA(21:0/0:0) [Mitochondrial Outer Membrane] => LPA(21:0/0:0) [Endoplasmic Reticulum Membrane]
4. LPA(21:0/0:0) + Octanoyl-CoA => Coenzyme A + PA(21:0/8:0); catalyst: 1-acylglycerol-3-phosphate O-acyltransferase 1
5. Water + PA(21:0/8:0) => DG(21:0/8:0/0:0) + Phosphate; catalyst: Lipin 2
6. DG(21:0/8:0/0:0) + Tridecanoyl-CoA => Coenzyme A + TG(21:0/8:0/13:0); catalyst: Diacylglycerol O-acyltransferase (Dgat1)

Linked pathways
Glycolysis via Dihydroxyacetone phosphate

Pathway: De Novo Triacylglycerol Biosynthesis TG(21:0/8:0/13:0) (SMP0104656, PW105697)